BiGGr 562_13775: genome-scale metabolic model of Escherichia coli (genome 562.13775)
A strain model in the BiGGr repository.

The model has 2732 reactions, 1937 metabolites and 1495 genes. Metabolites by compartment: cytosol 1128, periplasm 467, extracellular space 342.
The model file names no subsystems; reactions are grouped by the subsystem or pathway that their identifiers have in BiGG, VMH, KEGG or MetaCyc, so a group may be only a fragment of its pathway.

Subsystems (reactions, genes):
- Transport, Inner Membrane: 365, 283
- Extracellular exchange: 331, 0
- Transport, Outer Membrane Porin: 275, 7
- Glycerophospholipid Metabolism: 246, 25
- Alternate Carbon Metabolism: 233, 215
- Cofactor and Prosthetic Group Biosynthesis: 221, 187
- Nucleotide Salvage Pathway: 150, 102
- Cell Envelope Biosynthesis: 138, 54
- Inorganic Ion Transport and Metabolism: 118, 81
- Lipopolysaccharide Biosynthesis / Recycling: 72, 46
- Transport, Outer Membrane: 58, 26
- Oxidative Phosphorylation: 52, 105
- Membrane Lipid Metabolism: 43, 16
- Arginine and Proline Metabolism: 39, 40
- Murein Recycling: 38, 40
- Purine and Pyrimidine Biosynthesis: 29, 25
- Unassigned: 26, 36
- Tyrosine, Tryptophan, and Phenylalanine Metabolism: 24, 24
- Glycolysis/Gluconeogenesis: 23, 37
- Threonine and Lysine Metabolism: 20, 26
- Glycine and Serine Metabolism: 19, 21
- Methionine Metabolism: 19, 20
- Reactions with no subsystem: 18, 32
- Nitrogen Metabolism: 17, 19
- Valine, Leucine, and Isoleucine Metabolism: 16, 16
- Murein Biosynthesis: 15, 19
- Citric Acid Cycle: 14, 22
- Cysteine Metabolism: 14, 27
- Pentose Phosphate Pathway: 12, 13
- Pyruvate Metabolism: 10, 37
- Histidine Metabolism: 10, 9
- Alanine and Aspartate Metabolism: 9, 13
- Methylglyoxal Metabolism: 9, 10
- Folate Metabolism: 9, 10
- Anaplerotic Reactions: 8, 11
- Metabolite Repair: 8, 2
- Glutamate Metabolism: 6, 9
- Intracellular demand: 6, 0
- Glyoxylate Metabolism: 5, 4
- Biomass and maintenance functions: 4, 2
- tRNA Charging: 1, 1
- Vitamin B6 metabolism: 1, 1
- Lipopolysaccharide Biosynthesis Recycling: 1, 1

Biomass reaction Biomass reaction: 0.000223 (6R)-10-formyltetrahydrofolate(2-) [cytosol] + 2.6e-05 di-mu-sulfido-diiron(2+) [cytosol] + 0.000223 3-(all-trans-octaprenyl)benzene-1,2-diol [cytosol] + 0.00026 tetra-mu3-sulfido-tetrairon(2+) [cytosol] + 0.000223 Flavin adenine dinucleotide oxidized [cytosol] + 0.013894 Two disacharide linked murein units, pentapeptide crosslinked tetrapeptide (A2pm->D-ala) (middle of chain) [periplasm] + 0.075214 Phosphatidylethanolamine (dihexadec-9enoyl, n-C16:1) [periplasm] + 0.513689 L-alanine [cytosol] + 0.000223 (S)-S-adenosyl-L-methionine [cytosol] + 0.295792 L-argininium(1+) [cytosol] + 0.241055 L-asparagine [cytosol] + 0.241055 L-aspartate(1-) [cytosol] + 75.5522 ATP(4-) [cytosol] + 2e-06 biotinate [cytosol] + 0.005205 calcium(2+) [cytosol] + 0.005205 chloride [cytosol] + 0.000576 coenzyme A(4-) [cytosol] + 2.5e-05 cobalt(2+) [cytosol] + 0.133508 CTP(4-) [cytosol] + 0.000709 copper(2+) [cytosol] + 0.09158 L-cysteine zwitterion [cytosol] + 0.026166 dATP(4-) [cytosol] + 0.027017 dCTP(4-) [cytosol] + 0.027017 dGTP(4-) [cytosol] + 0.026166 dTTP(4-) [cytosol] + 0.006715 iron(2+) [cytosol] + 0.007808 iron(3+) [cytosol] + 0.26316 L-glutamine [cytosol] + 0.26316 L-glutamate(1-) [cytosol] + 0.612638 glycine [cytosol] + 0.215096 GTP(4-) [cytosol] + 70.0288 water [cytosol] + 0.094738 L-histidine zwitterion [cytosol] + 0.290529 L-isoleucine zwitterion [cytosol] + 0.195193 potassium(1+) [cytosol] + 0.019456 (KDO)2-lipid IVA(6-) [extracellular space] + 0.450531 L-leucine zwitterion [cytosol] + 0.343161 L-lysinium(1+) [cytosol] + 0.153686 L-methionine [cytosol] + 0.008675 magnesium(2+) [cytosol] + 0.000223 (6R)-5,10-methylenetetrahydrofolate(2-) [cytosol] + 0.000691 manganese(2+) [cytosol] + 7e-06 molybdate [cytosol] + 0.001831 NAD(1-) [cytosol] + 0.000447 NADP(3-) [cytosol] + 0.013013 ammonium [cytosol] + 0.000323 nickel(2+) [cytosol] + 0.063814 1,2-dihexadecanoyl-sn-glycero-3-phosphoethanolamine zwitterion [periplasm] + 0.185265 L-phenylalanine zwitterion [cytosol] + 0.000223 ferroheme b(2-) [cytosol] + 0.221055 L-proline [cytosol] + 0.000223 pyridoxal 5'-phosphate(2-) [cytosol] + 0.000223 riboflavin [cytosol] + 0.215792 L-serine [cytosol] + 0.000223 siroheme(8-) [cytosol] + 0.004338 sulfate [cytosol] + 9.8e-05 succinyl-CoA(5-) [cytosol] + 0.000223 (6S)-5,6,7,8-tetrahydrofolate(2-) [cytosol] + 0.000223 thiamine(1+) diphosphate(3-) [cytosol] + 0.253687 L-threonine zwitterion [cytosol] + 0.056843 L-tryptophan zwitterion [cytosol] + 0.137896 L-tyrosine [cytosol] + 5.5e-05 ditrans,polycis-undecaprenyl diphosphate(3-) [cytosol] + 0.144104 UTP(4-) [cytosol] + 0.423162 L-valine zwitterion [cytosol] + 0.000341 zinc(2+) [cytosol] => 75.3772 ADP(3-) [cytosol] + 75.3772 hydron [cytosol] + 75.3732 hydrogenphosphate [cytosol] + 0.773903 diphosphate(3-) [cytosol]

Biomass reaction Biomass reaction: 0.000223 (6R)-10-formyltetrahydrofolate(2-) [cytosol] + 0.000223 2-demethylmenaquinol-8 [cytosol] + 2.5e-05 di-mu-sulfido-diiron(2+) [cytosol] + 0.000248 tetra-mu3-sulfido-tetrairon(2+) [cytosol] + 0.000223 5-Methyltetrahydrofolate [cytosol] + 0.002944 Cardiolipin (tetrahexadecanoyl, n-C16:0) [periplasm] + 0.00229 Cardiolipin (tetrahexadec-9-enoyl, n-C16:1) [periplasm] + 0.00118 Cardiolipin (tetraoctadec-11-enoyl, n-C18:1) [periplasm] + 0.008151 Core oligosaccharide lipid A [extracellular space] + 0.000223 Flavin adenine dinucleotide oxidized [cytosol] + 0.154187 Glycogen [cytosol] + 3e-06 Lipoate (protein bound) [cytosol] + 7e-06 Molybdopterin cytosine dinucleotide [cytosol] + 7e-06 Molybdopterin guanine dinucleotide [cytosol] + 0.001345 Two linked disacharide tripeptide murein units (uncrosslinked, middle of chain) [periplasm] + 0.000605 Two disacharide linked murein units, tripeptide crosslinked tetrapeptide (A2pm->D-ala) (middle of chain) [periplasm] + 0.005381 Two linked disacharide tetrapeptide murein units (uncrosslinked, middle of chain) [periplasm] + 0.005448 Two disacharide linked murein units, tetrapeptide corsslinked tetrapeptide (A2pm->D-ala) (middle of chain) [periplasm] + 0.000673 Three disacharide linked murein units (tetrapeptide crosslinked tetrapeptide (A2pm->D-ala) & tetrapeptide corsslinked tetrapeptide (A2pm->D-ala)) (middle of chain) [periplasm] + 0.03435 Phosphatidylethanolamine (dihexadec-9enoyl, n-C16:1) [periplasm] + 0.017704 Phosphatidylethanolamine (dioctadec-11-enoyl, n-C18:1) [periplasm] + 0.010599 Phosphatidylglycerol (dihexadecanoyl, n-C16:0) [periplasm] + 0.008244 Phosphatidylglycerol (dihexadec-9-enoyl, n-C16:1) [periplasm] + 0.004249 Phosphatidylglycerol (dioctadec-11-enoyl, n-C18:1) [periplasm] + 0.000279 acetyl-CoA(4-) [cytosol] + 0.000223 cobamamide [cytosol] + 0.499149 L-alanine [cytosol] + 0.000223 (S)-S-adenosyl-L-methionine [cytosol] + 0.28742 L-argininium(1+) [cytosol] + 0.234232 L-asparagine [cytosol] + 0.234232 L-aspartate(1-) [cytosol] + 75.5522 ATP(4-) [cytosol] + 2e-06 biotinate [cytosol] + 0.004952 calcium(2+) [cytosol] + 0.000223 chorismate(2-) [cytosol] + 0.004952 chloride [cytosol] + 0.000168 coenzyme A(4-) [cytosol] + 2.4e-05 cobalt(2+) [cytosol] + 0.129799 CTP(4-) [cytosol] + 0.000674 copper(2+) [cytosol] + 0.088988 L-cysteine zwitterion [cytosol] + 0.024805 dATP(4-) [cytosol] + 0.025612 dCTP(4-) [cytosol] + 0.025612 dGTP(4-) [cytosol] + 0.024805 dTTP(4-) [cytosol] + 0.000223 enterobactin [cytosol] + 0.006388 iron(2+) [cytosol] + 0.007428 iron(3+) [cytosol] + 0.255712 L-glutamine [cytosol] + 0.255712 L-glutamate(1-) [cytosol] + 0.595297 glycine [cytosol] + 0.000223 glutathionate(1-) [cytosol] + 0.209121 GTP(4-) [cytosol] + 70.0288 water [cytosol] + 0.000223 ferroheme o(2-) [cytosol] + 0.092056 L-histidine zwitterion [cytosol] + 0.282306 L-isoleucine zwitterion [cytosol] + 0.18569 potassium(1+) [cytosol] + 0.437778 L-leucine zwitterion [cytosol] + 0.333448 L-lysinium(1+) [cytosol] + 3.1e-05 malonyl-CoA(5-) [cytosol] + 0.149336 L-methionine [cytosol] + 0.008253 magnesium(2+) [cytosol] + 0.000223 (6R)-5,10-methylenetetrahydrofolate(2-) [cytosol] + 0.000658 manganese(2+) [cytosol] + 7e-06 molybdate [cytosol] + 0.000223 menaquinol-8 [cytosol] + 0.001787 NAD(1-) [cytosol] + 4.5e-05 NADH(2-) [cytosol] + 0.000112 NADP(3-) [cytosol] + 0.000335 NADPH(4-) [cytosol] + 0.012379 ammonium [cytosol] + 0.000307 nickel(2+) [cytosol] + 0.044164 1,2-dihexadecanoyl-sn-glycero-3-phosphoethanolamine zwitterion [periplasm] + 0.180021 L-phenylalanine zwitterion [cytosol] + 0.000223 ferroheme b(2-) [cytosol] + 0.214798 L-proline [cytosol] + 0.03327 1,4-butanediammonium [cytosol] + 0.000223 pyridoxal 5'-phosphate(2-) [cytosol] + 0.000223 ubiquinol-8 [cytosol] + 0.000223 riboflavin [cytosol] + 0.209684 L-serine [cytosol] + 0.000223 siroheme(8-) [cytosol] + 0.004126 sulfate [cytosol] + 0.006744 spermidine(3+) [cytosol] + 9.8e-05 succinyl-CoA(5-) [cytosol] + 0.000223 (6S)-5,6,7,8-tetrahydrofolate(2-) [cytosol] + 0.000223 thiamine(1+) diphosphate(3-) [cytosol] + 0.246506 L-threonine zwitterion [cytosol] + 0.055234 L-tryptophan zwitterion [cytosol] + 0.133993 L-tyrosine [cytosol] + 5.5e-05 ditrans,polycis-undecaprenyl diphosphate(3-) [cytosol] + 0.140101 UTP(4-) [cytosol] + 0.411184 L-valine zwitterion [cytosol] + 0.000324 zinc(2+) [cytosol] => 75.3772 ADP(3-) [cytosol] + 75.3772 hydron [cytosol] + 75.3732 hydrogenphosphate [cytosol] + 0.749831 diphosphate(3-) [cytosol]